Pathway: Microbial metabolism in diverse environments - Flavobacterium branchiophilum
KEGG pathway fbr01120
Organism: Flavobacterium branchiophilum (Prokaryotes > Bacteria > Bacteroidota > Flavobacterium)
Projected from a reference pathway through KEGG orthologs, so not all of it need apply to this organism.
Only part of this genome's gene assignments is listed here.
Class: Pathway map

[Pentose phosphate pathway, non-oxidative phase, fructose-6P => ribose-5P (module M00007, complete in this genome)]
Step 1: D-Fructose 6-phosphate + D-Glyceraldehyde 3-phosphate <=> D-Erythrose 4-phosphate + D-Xylulose 5-phosphate (R01067, EC 2.2.1.1). Catalysed by transketolase: tktC (FBFL15_2440), tktA (FBFL15_2441).
Step 2: D-Erythrose 4-phosphate + D-Fructose 6-phosphate <=> Sedoheptulose 7-phosphate + D-Glyceraldehyde 3-phosphate. Sedoheptulose 7-phosphate + D-Glyceraldehyde 3-phosphate <=> D-Erythrose 4-phosphate + D-Fructose 6-phosphate (R08575, EC 2.2.1.2). Catalysed by transaldolase: tal (FBFL15_1668).
Step 3: Sedoheptulose 7-phosphate + D-Glyceraldehyde 3-phosphate <=> D-Ribose 5-phosphate + D-Xylulose 5-phosphate (R01641, EC 2.2.1.1). Catalysed by transketolase: tktC, tktA.
Step 4: D-Xylulose 5-phosphate <=> D-Ribulose 5-phosphate. D-Ribulose 5-phosphate <=> D-Xylulose 5-phosphate (R01529, EC 5.1.3.1). Catalysed by ribulose-phosphate 3-epimerase: rpe (FBFL15_0719).
Step 5: D-Ribulose 5-phosphate <=> D-Ribose 5-phosphate. D-Ribose 5-phosphate <=> D-Ribulose 5-phosphate (R01056, EC 5.3.1.6). Catalysed by ribose 5-phosphate isomerase B: rpiB (FBFL15_3082).

[Galacturonate degradation, bacteria, galacturonate => pyruvate + glyceraldehyde-3P (module M00631, complete in this genome)]
Step 1: D-Galacturonate <=> D-Tagaturonate (R01983, EC 5.3.1.12). Catalysed by glucuronate isomerase: uxaC (FBFL15_2674).
Step 2: D-Tagaturonate <=> D-Altronate. D-Altronate + NAD+ <=> D-Tagaturonate + NADH + H+ (R02555, EC 1.1.1.58). Catalysed by tagaturonate reductase: uxaB (FBFL15_2670).
Step 3: D-Altronate <=> 2-Dehydro-3-deoxy-D-gluconate. D-Altronate <=> 2-Dehydro-3-deoxy-D-gluconate + H2O (R01540, EC 4.2.1.7). Catalysed by altronate hydrolase: uxaA (FBFL15_2669).
Step 4: 2-Dehydro-3-deoxy-D-gluconate <=> 2-Dehydro-3-deoxy-6-phospho-D-gluconate. ATP + 2-Dehydro-3-deoxy-D-gluconate <=> ADP + 2-Dehydro-3-deoxy-6-phospho-D-gluconate (R01541, EC 2.7.1.45). Catalysed by 2-dehydro-3-deoxygluconokinase: kdgK (FBFL15_2673).
Step 5: 2-Dehydro-3-deoxy-6-phospho-D-gluconate <=> Pyruvate + D-Glyceraldehyde 3-phosphate. 2-Dehydro-3-deoxy-6-phospho-D-gluconate <=> D-Glyceraldehyde 3-phosphate + Pyruvate (R05605, EC 4.1.2.14). Catalysed by 2-dehydro-3-deoxyphosphogluconate aldolase / (4S)-4-hydroxy-2-oxoglutarate aldolase: FBFL15_2672.

[CAM (Crassulacean acid metabolism), dark (module M00168, complete in this genome)]
Step 1: Phosphoenolpyruvate + CO2 <=> Oxaloacetate. Orthophosphate + Oxaloacetate <=> H2O + Phosphoenolpyruvate + CO2 (R00345, EC 4.1.1.31). Catalysed by phosphoenolpyruvate carboxylase: ppc (FBFL15_1657).
Step 2: Oxaloacetate <=> (S)-Malate. (S)-Malate + NAD+ <=> Oxaloacetate + NADH + H+ (R00342, EC 1.1.1.37). Catalysed by malate dehydrogenase: mdh (FBFL15_1825).

[Reductive pentose phosphate cycle (Calvin cycle) (module M00165, partly present)]
Step 1: CO2 + D-Ribulose 1,5-bisphosphate <=> 3-Phospho-D-glycerate. Reaction R00024.
Step 2: 3-Phospho-D-glycerate <=> 3-Phospho-D-glyceroyl phosphate. ATP + 3-Phospho-D-glycerate <=> ADP + 3-Phospho-D-glyceroyl phosphate (R01512, EC 2.7.2.3). Catalysed by phosphoglycerate kinase: pgk (FBFL15_0176).
Step 3: 3-Phospho-D-glyceroyl phosphate <=> D-Glyceraldehyde 3-phosphate. D-Glyceraldehyde 3-phosphate + Orthophosphate + NAD+ <=> 3-Phospho-D-glyceroyl phosphate + NADH + H+ (R01061, EC 1.2.1.12). Catalysed by glyceraldehyde 3-phosphate dehydrogenase (phosphorylating): gapA2 (FBFL15_0804), gapA3 (FBFL15_1749), gapA1 (FBFL15_2148).
Step 4: D-Glyceraldehyde 3-phosphate <=> Glycerone phosphate (R01015, EC 5.3.1.1). Catalysed by triosephosphate isomerase (TIM): tpiA (FBFL15_1219).
Step 5: D-Glyceraldehyde 3-phosphate + Glycerone phosphate <=> D-Fructose 1,6-bisphosphate. D-Fructose 1,6-bisphosphate <=> Glycerone phosphate + D-Glyceraldehyde 3-phosphate (R01068, EC 4.1.2.13). Catalysed by fructose-bisphosphate aldolase, class II: fbaA (FBFL15_0551).
Step 6: D-Fructose 1,6-bisphosphate <=> D-Fructose 6-phosphate. D-Fructose 1,6-bisphosphate + H2O <=> D-Fructose 6-phosphate + Orthophosphate (R00762, EC 3.1.3.11). Catalysed by fructose-1,6-bisphosphatase I: fbp (FBFL15_2717).
Step 7: D-Fructose 6-phosphate + D-Glyceraldehyde 3-phosphate <=> D-Erythrose 4-phosphate + D-Xylulose 5-phosphate. Reaction R01067 (tktC, tktA), as in step 1 of module M00007.
Step 8: D-Erythrose 4-phosphate + Glycerone phosphate <=> Sedoheptulose 1,7-bisphosphate. Sedoheptulose 1,7-bisphosphate <=> Glycerone phosphate + D-Erythrose 4-phosphate (R01829, EC 4.1.2.13). Catalysed by fructose-bisphosphate aldolase, class II: fbaA.
Step 9: From the product of step 7: D-Erythrose 4-phosphate + D-Fructose 6-phosphate <=> Sedoheptulose 7-phosphate + D-Glyceraldehyde 3-phosphate. Reaction R08575 (tal), as in step 2 of module M00007.
Step 10: From the product of step 8: Sedoheptulose 1,7-bisphosphate <=> Sedoheptulose 7-phosphate. Reaction R01845.
Step 11: Sedoheptulose 7-phosphate + D-Glyceraldehyde 3-phosphate <=> D-Ribose 5-phosphate + D-Xylulose 5-phosphate. Reaction R01641 (tktC, tktA), as in step 3 of module M00007.
Step 12: D-Ribose 5-phosphate <=> D-Ribulose 5-phosphate. Reaction R01056 (rpiB), as in step 5 of module M00007.
Step 13: From the product of step 11: D-Xylulose 5-phosphate <=> D-Ribulose 5-phosphate. Reaction R01529 (rpe), as in step 4 of module M00007.
Step 14: D-Ribulose 5-phosphate <=> D-Ribulose 1,5-bisphosphate. Reaction R01523.

[Pentose phosphate pathway (Pentose phosphate cycle) (module M00004, partly present)]
Step 1: beta-D-Glucose 6-phosphate <=> D-Glucono-1,5-lactone 6-phosphate. Reaction R02736 or R10907.
Step 2: D-Glucono-1,5-lactone 6-phosphate <=> 6-Phospho-D-gluconate. D-Glucono-1,5-lactone 6-phosphate + H2O <=> 6-Phospho-D-gluconate (R02035, EC 3.1.1.31). Catalysed by 6-phosphogluconolactonase: pgl (FBFL15_1404).
Step 3: 6-Phospho-D-gluconate <=> D-Ribulose 5-phosphate. Reaction R01528 or R10221.
Step 4: D-Ribulose 5-phosphate <=> D-Xylulose 5-phosphate. Reaction R01529 (rpe), as in step 4 of module M00007.
Step 5: From the product of step 3: D-Ribulose 5-phosphate <=> D-Ribose 5-phosphate. Reaction R01056 (rpiB), as in step 5 of module M00007.
Step 6: D-Ribose 5-phosphate + D-Xylulose 5-phosphate <=> Sedoheptulose 7-phosphate + D-Glyceraldehyde 3-phosphate. Reaction R01641 (tktC, tktA), as in step 3 of module M00007.
Step 7: Sedoheptulose 7-phosphate + D-Glyceraldehyde 3-phosphate <=> D-Erythrose 4-phosphate + D-Fructose 6-phosphate. Reaction R08575 (tal), as in step 2 of module M00007.
Step 8: D-Erythrose 4-phosphate + D-Xylulose 5-phosphate <=> D-Fructose 6-phosphate + D-Glyceraldehyde 3-phosphate. Reaction R01067 (tktC, tktA), as in step 1 of module M00007.
Step 9: D-Fructose 6-phosphate <=> alpha-D-Glucose 6-phosphate. alpha-D-Glucose 6-phosphate <=> D-Fructose 6-phosphate (R13199, EC 5.3.1.9). Catalysed by glucose-6-phosphate isomerase: pgi (FBFL15_0198).
Step 10: alpha-D-Glucose 6-phosphate <=> beta-D-Glucose 6-phosphate (R02739, EC 5.3.1.9). Catalysed by glucose-6-phosphate isomerase: pgi.

[Reductive citrate cycle (Arnon-Buchanan cycle) (module M00173, partly present)]
Step 1: Acetyl-CoA <=> Pyruvate. Reaction R01196 or R10866.
Step 2: Pyruvate <=> Phosphoenolpyruvate. Reaction R00199 or R00206.
Step 3: Phosphoenolpyruvate <=> Oxaloacetate. Reaction R00345 (ppc), as in step 1 of module M00168.
Step 4: Oxaloacetate <=> (S)-Malate. Reaction R00342 (mdh), as in step 2 of module M00168.
Step 5: (S)-Malate <=> Fumarate. (S)-Malate <=> Fumarate + H2O (R01082, EC 4.2.1.2). Catalysed by fumarate hydratase, class I: fumA (FBFL15_0324).
Step 6: Fumarate <=> Succinate. Quinone + Succinate <=> Hydroquinone + Fumarate (R02164, EC 1.3.5.1). Catalysed by succinate dehydrogenase flavoprotein subunit: sdhA (FBFL15_0103); succinate dehydrogenase iron-sulfur subunit: sdhB (FBFL15_0104); succinate dehydrogenase cytochrome b subunit: sdhC (FBFL15_0102).
Step 7: Succinate <=> Succinyl-CoA. ATP + Succinate + CoA <=> ADP + Orthophosphate + Succinyl-CoA (R00405, EC 6.2.1.5). Catalysed by succinyl-CoA synthetase alpha subunit: sucD (FBFL15_2079); succinyl-CoA synthetase beta subunit: sucC (FBFL15_1971).
Step 8: Succinyl-CoA <=> 2-Oxoglutarate. Reaction R01197.
Step 9: 2-Oxoglutarate <=> Isocitrate. Isocitrate + NADP+ <=> 2-Oxoglutarate + CO2 + NADPH + H+ (R00267, EC 1.1.1.42). Catalysed by isocitrate dehydrogenase: icd (FBFL15_2973).
Step 10: Isocitrate <=> cis-Aconitate. Isocitrate <=> cis-Aconitate + H2O (R01900, EC 4.2.1.3). Catalysed by aconitate hydratase 2 / 2-methylisocitrate dehydratase: acnB (FBFL15_2157).
Step 11: cis-Aconitate <=> Citrate. Citrate <=> cis-Aconitate + H2O (R01325, EC 4.2.1.3). Catalysed by aconitate hydratase 2 / 2-methylisocitrate dehydratase: acnB.
Step 12: Citrate <=> (3S)-Citryl-CoA. Reaction R01322.
Step 13: (3S)-Citryl-CoA <=> Oxaloacetate + Acetyl-CoA. Reaction R00354.

[Phenylacetate degradation, phenylaxetate => acetyl-CoA/succinyl-CoA (module M00878, partly present)]
Step 1: Phenylacetic acid <=> Phenylacetyl-CoA. Reaction R02539.
Step 2: Phenylacetyl-CoA <=> 2-(1,2-Epoxy-1,2-dihydrophenyl)acetyl-CoA. Phenylacetyl-CoA + Oxygen + NADPH + H+ <=> 2-(1,2-Epoxy-1,2-dihydrophenyl)acetyl-CoA + H2O + NADP+ (R09838, EC 1.14.13.149). Catalysed by ring-1,2-phenylacetyl-CoA epoxidase subunit PaaA: paaA (FBFL15_1510); ring-1,2-phenylacetyl-CoA epoxidase subunit PaaB: paaB (FBFL15_1509); ring-1,2-phenylacetyl-CoA epoxidase subunit PaaC: paaC (FBFL15_1508); ring-1,2-phenylacetyl-CoA epoxidase subunit PaaD: paaD (FBFL15_1507); ring-1,2-phenylacetyl-CoA epoxidase subunit PaaE: paaE2 (FBFL15_0299), paaE (FBFL15_1511).
Step 3: 2-(1,2-Epoxy-1,2-dihydrophenyl)acetyl-CoA <=> 2-Oxepin-2(3H)-ylideneacetyl-CoA (R09837, EC 5.3.3.18). Catalysed by 2-(1,2-epoxy-1,2-dihydrophenyl)acetyl-CoA isomerase: paaG (FBFL15_1506).
Step 4: 2-Oxepin-2(3H)-ylideneacetyl-CoA <=> 3-Oxo-5,6-dehydrosuberyl-CoA semialdehyde. 2-Oxepin-2(3H)-ylideneacetyl-CoA + H2O <=> 3-Oxo-5,6-dehydrosuberyl-CoA semialdehyde (R09836, EC 3.3.2.12). Catalysed by oxepin-CoA hydrolase / 3-oxo-5,6-dehydrosuberyl-CoA semialdehyde dehydrogenase: maoC (FBFL15_1502).
Step 5: 3-Oxo-5,6-dehydrosuberyl-CoA semialdehyde <=> 3-Oxo-5,6-dehydrosuberyl-CoA. 3-Oxo-5,6-dehydrosuberyl-CoA semialdehyde + NADP+ + H2O <=> 3-Oxo-5,6-dehydrosuberyl-CoA + NADPH + H+ (R09820, EC 1.2.1.91). Catalysed by oxepin-CoA hydrolase / 3-oxo-5,6-dehydrosuberyl-CoA semialdehyde dehydrogenase: maoC.
Step 6: 3-Oxo-5,6-dehydrosuberyl-CoA <=> 5-Carboxy-2-pentenoyl-CoA. 3-Oxo-5,6-dehydrosuberyl-CoA + CoA <=> 5-Carboxy-2-pentenoyl-CoA + Acetyl-CoA (R09839, EC 2.3.1.223). Catalysed by 2-(1,2-epoxy-1,2-dihydrophenyl)acetyl-CoA isomerase: paaG.
Step 7: 5-Carboxy-2-pentenoyl-CoA <=> (3S)-3-Hydroxyadipyl-CoA. Reaction R06942.
Step 8: (3S)-3-Hydroxyadipyl-CoA <=> 3-Oxoadipyl-CoA. (3S)-3-Hydroxyadipyl-CoA + NAD+ <=> 3-Oxoadipyl-CoA + NADH + H+ (R06941, EC 1.1.1.157). Catalysed by 3-hydroxybutyryl-CoA dehydrogenase: paaH (FBFL15_1505).
Step 9: 3-Oxoadipyl-CoA <=> Succinyl-CoA. Succinyl-CoA + Acetyl-CoA <=> CoA + 3-Oxoadipyl-CoA (R00829, EC 2.3.1.16, 2.3.1.174). Catalysed by acetyl-CoA acyltransferase: FBFL15_1225; 3-oxoadipyl-CoA thiolase: paaJ (FBFL15_1503).

[Methylcitrate cycle (module M00982, partly present)]
Step 1: Oxaloacetate + Propanoyl-CoA <=> 2-Methylcitrate. Reaction R00931.
Step 2: 2-Methylcitrate <=> 2-Methyl-trans-aconitate. Reaction R11263.
Step 3: 2-Methyl-trans-aconitate <=> (Z)-But-2-ene-1,2,3-tricarboxylate. Reaction R11264.
Step 4: (Z)-But-2-ene-1,2,3-tricarboxylate <=> (2S,3R)-3-Hydroxybutane-1,2,3-tricarboxylate. (2S,3R)-3-Hydroxybutane-1,2,3-tricarboxylate <=> (Z)-But-2-ene-1,2,3-tricarboxylate + H2O (R04425, EC 4.2.1.99). Catalysed by aconitate hydratase 2 / 2-methylisocitrate dehydratase: acnB.
Step 5: (2S,3R)-3-Hydroxybutane-1,2,3-tricarboxylate <=> Succinate. (2S,3R)-3-Hydroxybutane-1,2,3-tricarboxylate <=> Pyruvate + Succinate (R00409, EC 4.1.3.30). Catalysed by isocitrate/methylisocitrate lyase: aceA (FBFL15_0367).
Step 6: Succinate <=> Fumarate. Reaction R02164 (sdhA, sdhB, sdhC), as in step 6 of module M00173.
Step 7: Fumarate <=> (S)-Malate. Reaction R01082 (fumA), as in step 5 of module M00173.
Step 8: (S)-Malate <=> Oxaloacetate. Reaction R00342 (mdh), as in step 2 of module M00168. Alternatively: (S)-Malate + Quinone <=> Oxaloacetate + Hydroquinone (R00361, EC 1.1.5.4). Catalysed by malate dehydrogenase (quinone): mqo (FBFL15_1607).

[Assimilatory sulfate reduction, sulfate => H2S (module M00176, partly present)]
Step 1: Sulfate <=> Adenylyl sulfate. ATP + Sulfate <=> Diphosphate + Adenylyl sulfate (R00529, EC 2.7.7.4). Catalysed by sulfate adenylyltransferase subunit 1: cysN (FBFL15_2621); sulfate adenylyltransferase subunit 2: cysD (FBFL15_2623).
Step 2: Adenylyl sulfate <=> 3'-Phosphoadenylyl sulfate. Reaction R00509.
Step 3: 3'-Phosphoadenylyl sulfate <=> Sulfite. Thioredoxin + 3'-Phosphoadenylyl sulfate <=> Thioredoxin disulfide + Sulfite + Adenosine 3',5'-bisphosphate (R02021, EC 1.8.4.8). Catalysed by phosphoadenosine phosphosulfate reductase: cysH (FBFL15_2624).
Step 4: Sulfite <=> Hydrogen sulfide. Hydrogen sulfide + 6 Oxidized ferredoxin + 3 H2O <=> Sulfite + 6 Reduced ferredoxin + 6 H+ (R00859, EC 1.8.7.1). Catalysed by sulfite reductase (ferredoxin): sir (FBFL15_2620).

[Further reactions]
  Acetyl-CoA <=> Malonyl-CoA. ATP + Acetyl-CoA + HCO3- <=> ADP + Orthophosphate + Malonyl-CoA (R00742, EC 6.4.1.2). Catalysed by acetyl-CoA carboxylase, biotin carboxylase subunit: accC (FBFL15_0285); acetyl-CoA carboxylase carboxyl transferase subunit alpha: accA (FBFL15_1301); acetyl-CoA carboxylase carboxyl transferase subunit beta: accD (FBFL15_0552); acetyl-CoA carboxylase biotin carboxyl carrier protein: accB (FBFL15_0284).
  Propanoyl-CoA <=> (S)-Methylmalonyl-CoA. ATP + Propanoyl-CoA + HCO3- <=> ADP + Orthophosphate + (S)-Methylmalonyl-CoA (R01859, EC 6.4.1.3). Catalysed by propionyl-CoA carboxylase beta subunit: FBFL15_0824.
  (S)-Methylmalonyl-CoA <=> (R)-Methylmalonyl-CoA. (R)-Methylmalonyl-CoA <=> (S)-Methylmalonyl-CoA (R02765, EC 5.1.99.1). Catalysed by methylmalonyl-CoA/ethylmalonyl-CoA epimerase: FBFL15_0325.
  (R)-Methylmalonyl-CoA <=> Succinyl-CoA (R00833, EC 5.4.99.2). Catalysed by methylmalonyl-CoA mutase: mutB (FBFL15_0759), mutA (FBFL15_0760).
  (S)-3-Hydroxybutanoyl-CoA <=> Acetoacetyl-CoA. (S)-3-Hydroxybutanoyl-CoA + NAD+ <=> Acetoacetyl-CoA + NADH + H+ (R01975, EC 1.1.1.35). Catalysed by 3-hydroxyacyl-CoA dehydrogenase: FBFL15_1228.
  Acetoacetyl-CoA <=> Acetyl-CoA. 2 Acetyl-CoA <=> CoA + Acetoacetyl-CoA (R00238, EC 2.3.1.16, 2.3.1.9). Catalysed by acetyl-CoA C-acetyltransferase: mvaC (FBFL15_1291); acetyl-CoA acyltransferase: FBFL15_1225.
  (2S)-Ethylmalonyl-CoA <=> (2R)-Ethylmalonyl-CoA (R09979, EC 5.1.99.1). Catalysed by methylmalonyl-CoA/ethylmalonyl-CoA epimerase: FBFL15_0325.
  Oxaloacetate + Acetyl-CoA <=> Citrate. Citrate + CoA <=> Acetyl-CoA + H2O + Oxaloacetate (R00351, EC 2.3.3.1). Catalysed by citrate synthase: gltA (FBFL15_2541).
  Isocitrate <=> Oxalosuccinate. Isocitrate + NADP+ <=> Oxalosuccinate + NADPH + H+ (R01899, EC 1.1.1.42). Catalysed by isocitrate dehydrogenase: icd.
  Oxalosuccinate <=> 2-Oxoglutarate. Oxalosuccinate <=> 2-Oxoglutarate + CO2 (R00268, EC 1.1.1.42). Catalysed by isocitrate dehydrogenase: icd.
  2-Oxoglutarate <=> L-Glutamate. L-Glutamate + NADP+ + H2O <=> 2-Oxoglutarate + Ammonia + NADPH + H+ (R00248, EC 1.4.1.13, 1.4.1.4). Catalysed by glutamate dehydrogenase (NADP+): gdhA (FBFL15_2756); glutamate synthase (NADPH) large chain: gltB (FBFL15_1970); glutamate synthase (NADPH) small chain: gltD (FBFL15_1969).
  5-Oxopentanoate <=> Glutarate. 5-Oxopentanoate + NAD+ + H2O <=> Glutarate + NADH + H+ (R02401, EC 1.2.1.20). Catalysed by succinate-semialdehyde dehydrogenase / glutarate-semialdehyde dehydrogenase: FBFL15_1066.
  Glutaryl-CoA <=> Crotonoyl-CoA. Glutaryl-CoA + Electron-transferring flavoprotein <=> Crotonoyl-CoA + Reduced electron-transferring flavoprotein + CO2 (R02488, EC 1.3.8.6). Catalysed by glutaryl-CoA dehydrogenase: gcdH (FBFL15_0350).
  L-2-Aminoadipate 6-semialdehyde <=> L-2-Aminoadipate (R13037). Catalysed by L-aminoadipate-semialdehyde dehydrogenase: pcd (FBFL15_0560).
  Glycine <=> L-Serine. 5,10-Methylenetetrahydrofolate + Glycine + H2O <=> Tetrahydrofolate + L-Serine (R00945, EC 2.1.2.1). Catalysed by glycine hydroxymethyltransferase: glyA (FBFL15_2054).
  2-Phospho-D-glycerate <=> Phosphoenolpyruvate. 2-Phospho-D-glycerate <=> Phosphoenolpyruvate + H2O (R00658, EC 4.2.1.11). Catalysed by enolase 1/2/3: eno (FBFL15_2542).
  Acetate <=> Acetyl-CoA. ATP + Acetate + CoA <=> AMP + Diphosphate + Acetyl-CoA (R00235, EC 6.2.1.1). Catalysed by acetyl-CoA synthetase: acsA (FBFL15_1793).
  10-Formyltetrahydrofolate <=> 5,10-Methenyltetrahydrofolate. 5,10-Methenyltetrahydrofolate + H2O <=> 10-Formyltetrahydrofolate + H+ (R01655, EC 3.5.4.9). Catalysed by methylenetetrahydrofolate dehydrogenase (NADP+) / methenyltetrahydrofolate cyclohydrolase: folD (FBFL15_2342).
  5,10-Methenyltetrahydrofolate <=> 5,10-Methylenetetrahydrofolate. 5,10-Methylenetetrahydrofolate + NADP+ <=> 5,10-Methenyltetrahydrofolate + NADPH (R01220, EC 1.5.1.5). Catalysed by methylenetetrahydrofolate dehydrogenase (NADP+) / methenyltetrahydrofolate cyclohydrolase: folD.
  5,10-Methylenetetrahydrofolate <=> 5-Methyltetrahydrofolate. 5-Methyltetrahydrofolate + NAD+ <=> 5,10-Methylenetetrahydrofolate + NADH + H+ (R07168, EC 1.5.1.54). Catalysed by methylenetetrahydrofolate reductase (NADH): metF (FBFL15_2611).
  (2R)-3-Sulfolactate <=> 3-Sulfopyruvate. (2R)-3-Sulfolactate + NAD+ <=> 3-Sulfopyruvate + NADH + H+ (R07136, EC 1.1.1.37). Catalysed by malate dehydrogenase: mdh.
  L-Aspartate <=> 4-Phospho-L-aspartate. ATP + L-Aspartate <=> ADP + 4-Phospho-L-aspartate (R00480, EC 2.7.2.4). Catalysed by aspartate kinase: lysC (FBFL15_0246); bifunctional aspartokinase / homoserine dehydrogenase 1: thrA2 (FBFL15_0978), thrA1 (FBFL15_1776).
  4-Phospho-L-aspartate <=> L-Aspartate 4-semialdehyde. L-Aspartate 4-semialdehyde + Orthophosphate + NADP+ <=> 4-Phospho-L-aspartate + NADPH + H+ (R02291, EC 1.2.1.11). Catalysed by aspartate-semialdehyde dehydrogenase: asd (FBFL15_1222).
  D-Fructose 6-phosphate <=> D-Fructose 1,6-bisphosphate. ATP + D-Fructose 6-phosphate <=> ADP + D-Fructose 1,6-bisphosphate (R00756, EC 2.7.1.11). Catalysed by 6-phosphofructokinase 1: pfkA (FBFL15_1750).
  Oxaloacetate <=> Phosphoenolpyruvate. ATP + Oxaloacetate <=> ADP + Phosphoenolpyruvate + CO2 (R00341, EC 4.1.1.49). Catalysed by phosphoenolpyruvate carboxykinase (ATP): pckA (FBFL15_1488).
  (S)-Malate <=> Pyruvate + CO2. (S)-Malate + NADP+ <=> Pyruvate + CO2 + NADPH + H+ (R00216, EC 1.1.1.40). Catalysed by malate dehydrogenase (oxaloacetate-decarboxylating)(NADP+): maeB (FBFL15_0910).
  3-(Methylthio)propanoate <=> 3-(Methylthio)propanoyl-CoA. ATP + 3-(Methylthio)propanoate + CoA <=> AMP + Diphosphate + 3-(Methylthio)propanoyl-CoA (R10820, EC 6.2.1.44). Catalysed by 3-(methylthio)propionyl---CoA ligase: FBFL15_0115.
  Acetaldehyde <=> Acetate. Acetaldehyde + NAD+ + H2O <=> Acetate + NADH + H+ (R00710, EC 1.2.1.3). Catalysed by aldehyde dehydrogenase (NAD+): aldH (FBFL15_1538).
  Acetaldehyde <=> Acetate. Acetaldehyde + NADP+ + H2O <=> Acetate + NADPH + H+ (R00711, EC 1.2.1.-). Catalysed by aldehyde dehydrogenase: aldA (FBFL15_1270).
  Fumarate + Acetoacetate <=> 4-Fumarylacetoacetate. Acetoacetate + Fumarate <=> 4-Fumarylacetoacetate + H2O (R01364, EC 3.7.1.2). Catalysed by fumarylacetoacetase: fahA (FBFL15_2053).
  (S)-Malate <=> Glyoxylate. (S)-Malate + CoA <=> Acetyl-CoA + H2O + Glyoxylate (R00472, EC 2.3.3.9). Catalysed by malate synthase: aceB (FBFL15_0368).
  Pyruvate <=> Phosphoenolpyruvate. ATP + Pyruvate <=> ADP + Phosphoenolpyruvate (R00200, EC 2.7.1.40). Catalysed by pyruvate kinase: pykA (FBFL15_0242).
  Pyruvate <=> Acetyl-CoA. Pyruvate + CoA + NAD+ <=> Acetyl-CoA + CO2 + NADH + H+ (R00209, EC 1.2.1.104). Catalysed by pyruvate dehydrogenase E1 component subunit alpha: pdhA (FBFL15_2399); pyruvate dehydrogenase E1 component subunit beta: pdhB (FBFL15_0585); dihydrolipoyl dehydrogenase: lpdA2 (FBFL15_1151), lpdA1 (FBFL15_1573); pyruvate dehydrogenase E2 component (dihydrolipoyllysine-residue acetyltransferase): pdhC (FBFL15_2398).
  Succinate semialdehyde <=> Succinate. Succinate semialdehyde + NAD+ + H2O <=> Succinate + NADH + H+ (R00713, EC 1.2.1.16). Catalysed by succinate-semialdehyde dehydrogenase / glutarate-semialdehyde dehydrogenase: FBFL15_1066.
  Succinate semialdehyde <=> Succinate. Succinate semialdehyde + NADP+ + H2O <=> Succinate + NADPH + H+ (R00714, EC 1.2.1.16, 1.2.1.79). Catalysed by succinate-semialdehyde dehydrogenase / glutarate-semialdehyde dehydrogenase: FBFL15_1066.
  (S)-3-Hydroxybutanoyl-CoA <=> Acetoacetyl-CoA. (S)-3-Hydroxybutanoyl-CoA + NADP+ <=> Acetoacetyl-CoA + NADPH + H+ (R01976, EC 1.1.1.157). Catalysed by 3-hydroxybutyryl-CoA dehydrogenase: paaH.
  L-Glutamate <=> L-Glutamine. 2 L-Glutamate + NADP+ <=> L-Glutamine + 2-Oxoglutarate + NADPH + H+ (R00114, EC 1.4.1.13). Catalysed by glutamate synthase (NADPH) large chain: gltB; glutamate synthase (NADPH) small chain: gltD.
  2-Oxoglutarate <=> Succinyl-CoA. 2-Oxoglutarate + CoA + NAD+ <=> Succinyl-CoA + CO2 + NADH + H+ (R08549, EC 1.2.1.105). Catalysed by 2-oxoglutarate dehydrogenase E1 component: sucA (FBFL15_0303); dihydrolipoyl dehydrogenase: lpdA2, lpdA1; 2-oxoglutarate dehydrogenase E2 component (dihydrolipoamide succinyltransferase): sucB (FBFL15_0304), bfmBB (FBFL15_1268).
  L-Glutamate <=> L-Glutamyl-tRNA(Glu). tRNA(Glu) + L-Glutamate + ATP <=> L-Glutamyl-tRNA(Glu) + Diphosphate + AMP (R05578, EC 6.1.1.17). Catalysed by glutamyl-tRNA synthetase: gltX (FBFL15_0007).
  L-Glutamyl-tRNA(Glu) <=> (S)-4-Amino-5-oxopentanoate. L-Glutamyl-tRNA(Glu) + NADPH + H+ <=> (S)-4-Amino-5-oxopentanoate + tRNA(Glu) + NADP+ (R04109, EC 1.2.1.70). Catalysed by glutamyl-tRNA reductase: hemA (FBFL15_0072).
  (S)-4-Amino-5-oxopentanoate <=> 5-Aminolevulinate. 5-Aminolevulinate <=> (S)-4-Amino-5-oxopentanoate (R02272, EC 5.4.3.8). Catalysed by glutamate-1-semialdehyde 2,1-aminomutase: hemL (FBFL15_2369).
  5-Aminolevulinate <=> Porphobilinogen. 2 5-Aminolevulinate <=> Porphobilinogen + 2 H2O (R00036, EC 4.2.1.24). Catalysed by porphobilinogen synthase: hemB (FBFL15_0132).
  Porphobilinogen <=> Hydroxymethylbilane. 4 Porphobilinogen + H2O <=> Hydroxymethylbilane + 4 Ammonia (R00084, EC 2.5.1.61). Catalysed by hydroxymethylbilane synthase: hemC (FBFL15_0073).
  Uroporphyrinogen III <=> Precorrin 2. 2 S-Adenosyl-L-methionine + Uroporphyrinogen III <=> 2 S-Adenosyl-L-homocysteine + Precorrin 2 (R03194, EC 2.1.1.107). Catalysed by uroporphyrin-III C-methyltransferase: cobA (FBFL15_2619).
  Isocitrate <=> Glyoxylate. Isocitrate <=> Succinate + Glyoxylate (R00479, EC 4.1.3.1). Catalysed by isocitrate/methylisocitrate lyase: aceA.
  D-Glyceraldehyde 3-phosphate <=> 3-Phospho-D-glycerate. D-Glyceraldehyde 3-phosphate + NADP+ + H2O <=> 3-Phospho-D-glycerate + NADPH + H+ (R01058, EC 1.2.1.9). Catalysed by glyceraldehyde-3-phosphate dehydrogenase (NADP+): gapN (FBFL15_0591).
  D-Ribose 5-phosphate <=> 5-Phospho-alpha-D-ribose 1-diphosphate. ATP + D-Ribose 5-phosphate <=> AMP + 5-Phospho-alpha-D-ribose 1-diphosphate (R01049, EC 2.7.6.1). Catalysed by ribose-phosphate pyrophosphokinase: prsA1 (FBFL15_0524), prsA2 (FBFL15_1838).
  L-Serine <=> 5,10-Methylenetetrahydromethanopterin. L-Serine + 5,6,7,8-Tetrahydromethanopterin <=> 5,10-Methylenetetrahydromethanopterin + Glycine + H2O (R09099, EC 2.1.2.1). Catalysed by glycine hydroxymethyltransferase: glyA.
  2-Phospho-D-glycerate <=> 3-Phospho-D-glycerate (R01518, EC 5.4.2.12). Catalysed by 2,3-bisphosphoglycerate-independent phosphoglycerate mutase: gpmI (FBFL15_0359).
  alpha-D-Glucose 6-phosphate <=> beta-D-Fructose 6-phosphate (R02740, EC 5.3.1.9). Catalysed by glucose-6-phosphate isomerase: pgi.
  Homogentisate <=> 4-Maleylacetoacetate. Homogentisate + Oxygen <=> 4-Maleylacetoacetate (R02519, EC 1.13.11.5). Catalysed by homogentisate 1,2-dioxygenase: hmgA (FBFL15_0212).
  L-Aspartate 4-semialdehyde <=> (2S,4S)-4-Hydroxy-2,3,4,5-tetrahydrodipicolinate. L-Aspartate 4-semialdehyde + Pyruvate <=> (2S,4S)-4-Hydroxy-2,3,4,5-tetrahydrodipicolinate + H2O (R10147, EC 4.3.3.7). Catalysed by 4-hydroxy-tetrahydrodipicolinate synthase: dapA (FBFL15_1856).
  3-Hydroxypimeloyl-CoA <=> 3-Oxopimeloyl-CoA. 3-Hydroxypimeloyl-CoA + NAD+ <=> 3-Oxopimeloyl-CoA + NADH + H+ (R05305, EC 1.1.1.35). Catalysed by 3-hydroxyacyl-CoA dehydrogenase: FBFL15_1228.
  3-Oxopimeloyl-CoA <=> Glutaryl-CoA. 3-Oxopimeloyl-CoA + CoA <=> Glutaryl-CoA + Acetyl-CoA (R05586, EC 2.3.1.16). Catalysed by acetyl-CoA acyltransferase: FBFL15_1225.
  Ammonia <=> L-Glutamine. ATP + L-Glutamate + Ammonia <=> ADP + Orthophosphate + L-Glutamine (R00253, EC 6.3.1.2). Catalysed by glutamine synthetase: glnA (FBFL15_1429).
  3'-Phosphoadenylyl sulfate <=> Adenylyl sulfate. 3'-Phosphoadenylyl sulfate + H2O <=> Adenylyl sulfate + Orthophosphate (R00508, EC 3.1.3.7). Catalysed by bifunctional oligoribonuclease and PAP phosphatase NrnA: fjo19 (FBFL15_1766).
  O-Succinyl-L-homoserine + Hydrogen sulfide <=> L-Homocysteine + Succinate (R01288, EC 2.5.1.-). Catalysed by O-succinylhomoserine sulfhydrylase: metZ (FBFL15_0974).
  UDP-glucose <=> UDP-glucuronate. UDP-glucose + H2O + 2 NAD+ <=> UDP-glucuronate + 2 NADH + 2 H+ (R00286, EC 1.1.1.22). Catalysed by UDPglucose 6-dehydrogenase: ugd (FBFL15_0737).
  D-Fructose 1-phosphate <=> Glycerone phosphate. D-Fructose 1-phosphate <=> Glycerone phosphate + D-Glyceraldehyde (R02568, EC 4.1.2.13). Catalysed by fructose-bisphosphate aldolase, class II: fbaA.
  D-Glucose 1-phosphate <=> alpha-D-Glucose 6-phosphate (R00959, EC 5.4.2.2). Catalysed by phosphoglucomutase: FBFL15_2449.
  D-Glucuronate <=> D-Fructuronate (R01482, EC 5.3.1.12). Catalysed by glucuronate isomerase: uxaC.
  Pyridoxamine <=> Pyridoxal. Pyridoxamine + H2O + Oxygen <=> Pyridoxal + Ammonia + Hydrogen peroxide (R01710, EC 1.4.3.5). Catalysed by pyridoxamine 5'-phosphate oxidase: pdxH (FBFL15_1611).
  Pyridoxine <=> Pyridoxal. Pyridoxine + Oxygen <=> Pyridoxal + Hydrogen peroxide (R01711, EC 1.4.3.5). Catalysed by pyridoxamine 5'-phosphate oxidase: pdxH.
  L-Homoserine <=> O-Phospho-L-homoserine. ATP + L-Homoserine <=> ADP + O-Phospho-L-homoserine (R01771, EC 2.7.1.39). Catalysed by homoserine kinase: thrB (FBFL15_1777).
  O-Phospho-L-homoserine <=> L-Threonine. O-Phospho-L-homoserine + H2O <=> L-Threonine + Orthophosphate (R01466, EC 4.2.3.1). Catalysed by threonine synthase: thrC (FBFL15_1778).
  L-Threonine <=> Glycine. L-Threonine <=> Glycine + Acetaldehyde (R00751, EC 4.1.2.48). Catalysed by threonine aldolase: ltaE (FBFL15_1234).
  L-Homoserine <=> L-Aspartate 4-semialdehyde. L-Homoserine + NAD+ <=> L-Aspartate 4-semialdehyde + NADH + H+ (R01773, EC 1.1.1.3). Catalysed by bifunctional aspartokinase / homoserine dehydrogenase 1: thrA2, thrA1.
  L-Homoserine <=> L-Aspartate 4-semialdehyde. L-Homoserine + NADP+ <=> L-Aspartate 4-semialdehyde + NADPH + H+ (R01775, EC 1.1.1.3). Catalysed by bifunctional aspartokinase / homoserine dehydrogenase 1: thrA2, thrA1.
  Pectin <=> Pectate. Pectin + n H2O <=> n Methanol + Pectate (R02362, EC 3.1.1.11). Catalysed by pectinesterase: FBFL15_2660.
  LL-2,6-Diaminoheptanedioate <=> meso-2,6-Diaminoheptanedioate (R02735, EC 5.1.1.7). Catalysed by diaminopimelate epimerase: dapF (FBFL15_0402).
  meso-2,6-Diaminoheptanedioate <=> L-Lysine. meso-2,6-Diaminoheptanedioate <=> L-Lysine + CO2 (R00451, EC 4.1.1.20). Catalysed by diaminopimelate decarboxylase: lysA (FBFL15_2185).
  D-Allose 6-phosphate <=> D-Allulose 6-phosphate (R09030, EC 5.3.1.6). Catalysed by ribose 5-phosphate isomerase B: rpiB.
  3-Hydroxy-3-(4-methylpent-3-en-1-yl)glutaryl-CoA <=> 7-Methyl-3-oxo-6-octenoyl-CoA. 3-Hydroxy-3-(4-methylpent-3-en-1-yl)glutaryl-CoA <=> 7-Methyl-3-oxo-6-octenoyl-CoA + Acetate (R08090, EC 4.1.3.4). Catalysed by hydroxymethylglutaryl-CoA lyase: mvaB (FBFL15_1641).
  7-Methyl-3-oxo-6-octenoyl-CoA <=> 5-Methylhex-4-enoyl-CoA + Acetyl-CoA. 7-Methyl-3-oxo-6-octenoyl-CoA + CoA <=> 5-Methylhex-4-enoyl-CoA + Acetyl-CoA (R08091, EC 2.3.1.16). Catalysed by acetyl-CoA acyltransferase: FBFL15_1225.
  5-Methyl-3-oxo-4-hexenoyl-CoA <=> 3-Methylcrotonyl-CoA. 5-Methyl-3-oxo-4-hexenoyl-CoA + CoA <=> 3-Methylcrotonyl-CoA + Acetyl-CoA (R08095, EC 2.3.1.16). Catalysed by acetyl-CoA acyltransferase: FBFL15_1225.
  O-Phospho-L-serine <=> 3-Phosphonooxypyruvate. O-Phospho-L-serine + 2-Oxoglutarate <=> 3-Phosphonooxypyruvate + L-Glutamate (R04173, EC 2.6.1.52). Catalysed by phosphoserine aminotransferase: serC (FBFL15_1478).
  2,3,4,5-Tetrahydrodipicolinate <=> (2S,4S)-4-Hydroxy-2,3,4,5-tetrahydrodipicolinate. 2,3,4,5-Tetrahydrodipicolinate + NAD+ + H2O <=> (2S,4S)-4-Hydroxy-2,3,4,5-tetrahydrodipicolinate + NADH + H+ (R04198, EC 1.17.1.8). Catalysed by 4-hydroxy-tetrahydrodipicolinate reductase: dapB (FBFL15_1079).
  2,3,4,5-Tetrahydrodipicolinate <=> (2S,4S)-4-Hydroxy-2,3,4,5-tetrahydrodipicolinate. 2,3,4,5-Tetrahydrodipicolinate + NADP+ + H2O <=> (2S,4S)-4-Hydroxy-2,3,4,5-tetrahydrodipicolinate + NADPH + H+ (R04199, EC 1.17.1.8). Catalysed by 4-hydroxy-tetrahydrodipicolinate reductase: dapB.
  2,3,4,5-Tetrahydrodipicolinate <=> N-Succinyl-2-L-amino-6-oxoheptanedioate. Succinyl-CoA + 2,3,4,5-Tetrahydrodipicolinate + H2O <=> CoA + N-Succinyl-2-L-amino-6-oxoheptanedioate (R04365, EC 2.3.1.117). Catalysed by 2,3,4,5-tetrahydropyridine-2,6-dicarboxylate N-succinyltransferase: dapD (FBFL15_1533).
  Chloroacetaldehyde <=> Chloroacetic acid. Chloroacetaldehyde + NAD+ + H2O <=> Chloroacetic acid + NADH + H+ (R05286, EC 1.2.1.3). Catalysed by aldehyde dehydrogenase (NAD+): aldH.
  trans-3-Chloroallyl aldehyde <=> trans-3-Chloroacrylic acid. trans-3-Chloroallyl aldehyde + H2O <=> trans-3-Chloroacrylic acid + 2 H+ (R05237, EC 1.2.1.3). Catalysed by aldehyde dehydrogenase (NAD+): aldH.
  cis-3-Chloroallyl aldehyde <=> cis-3-Chloroacrylic acid. cis-3-Chloroallyl aldehyde + H2O <=> cis-3-Chloroacrylic acid + 2 H+ (R05238, EC 1.2.1.3). Catalysed by aldehyde dehydrogenase (NAD+): aldH.
  Benzoylacetyl-CoA <=> Benzoyl-CoA. Benzoylacetyl-CoA + CoA <=> Benzoyl-CoA + Acetyl-CoA (R05506, EC 2.3.1.16). Catalysed by acetyl-CoA acyltransferase: FBFL15_1225.
  3,24-Dioxocholest-4-en-26-oyl-CoA <=> 3-Oxochol-4-en-24-oyl-CoA. 3,24-Dioxocholest-4-en-26-oyl-CoA + CoA <=> 3-Oxochol-4-en-24-oyl-CoA + Propanoyl-CoA (R13467, EC 2.3.1.16). Catalysed by acetyl-CoA acyltransferase: FBFL15_1225.
  3,22-Dioxochol-4-en-24-oyl-CoA <=> 3-Oxopregnene-20-carboxyl-CoA. 3,22-Dioxochol-4-en-24-oyl-CoA + CoA <=> 3-Oxopregnene-20-carboxyl-CoA + Acetyl-CoA (R13471, EC 2.3.1.16). Catalysed by acetyl-CoA acyltransferase: FBFL15_1225.
  3-[(3aS,4S,5R,7aS)-5-Hydroxy-7a-methyl-1-oxooctahydro-1H-inden-4-yl]-3-oxopropanoyl-CoA <=> (3aS,4S,5R,7aS)-5-Hydroxy-7a-methyl-1-oxooctahydro-1H-indene-4-carboxyl-CoA + Acetyl-CoA. 3-[(3aS,4S,5R,7aS)-5-Hydroxy-7a-methyl-1-oxooctahydro-1H-inden-4-yl]-3-oxopropanoyl-CoA + CoA <=> (3aS,4S,5R,7aS)-5-Hydroxy-7a-methyl-1-oxooctahydro-1H-indene-4-carboxyl-CoA + Acetyl-CoA (R13479, EC 2.3.1.16). Catalysed by acetyl-CoA acyltransferase: FBFL15_1225.
  9-Carboxy-6-methyl-3,7-dioxononanoyl-CoA <=> 7-Carboxy-4-methyl-5-oxoheptanoyl-CoA. 9-Carboxy-6-methyl-3,7-dioxononanoyl-CoA + CoA <=> 7-Carboxy-4-methyl-5-oxoheptanoyl-CoA + Acetyl-CoA (R13483, EC 2.3.1.16). Catalysed by acetyl-CoA acyltransferase: FBFL15_1225.

[Other genes on the map]
  kduI (FBFL15_2676): 4-deoxy-L-threo-5-hexosulose-uronate ketol-isomerase [K01815; EC 5.3.1.17]

[Modules complete in this genome]
  Pentose phosphate pathway, non-oxidative phase, fructose-6P => ribose-5P (M00007)
  Galacturonate degradation, bacteria, galacturonate => pyruvate + glyceraldehyde-3P (M00631)
  CAM (Crassulacean acid metabolism), dark (M00168)
